acIII-FNE-F8_SEED_model (celawson87/reverseEcology): genome-scale metabolic model of an organism or community that the file does not name
File acIII-FNE-F8.xml in the GitHub repository celawson87/reverseEcology.

The model has 973 reactions, 1091 metabolites and 674 genes. Metabolites by compartment: cytosol_0 921, extracellular_0 170.
The model file names no subsystems; reactions are grouped by the subsystem or pathway that their identifiers have in BiGG, VMH, KEGG or MetaCyc, so a group may be only a fragment of its pathway.

Subsystems (reactions, genes):
- Reactions with no subsystem: 264, 203
- Transport: 98, 104
- Exchange and demand reactions: 85, 0
- Purine metabolism: 51, 35
- Pyrimidine metabolism: 34, 28
- Arginine and proline metabolism: 25, 26
- Fatty acid biosynthesis: 25, 21
- Glycine, serine and threonine metabolism: 21, 23
- Fatty acid elongation: 18, 5
- Valine, leucine and isoleucine degradation: 17, 9
- Phenylalanine, tyrosine and tryptophan biosynthesis: 16, 16
- Histidine metabolism: 15, 22
- Alanine, aspartate and glutamate metabolism: 13, 18
- Glycolysis / Gluconeogenesis: 13, 31
- Folate biosynthesis: 12, 8
- Cysteine and methionine metabolism: 11, 13
- Terpenoid backbone biosynthesis: 11, 7
- Nicotinate and nicotinamide metabolism: 11, 12
- Pentose phosphate pathway: 11, 17
- Pantothenate and CoA biosynthesis: 10, 10
- Porphyrin and chlorophyll metabolism: 10, 11
- Pentose and glucuronate interconversions: 9, 17
- Citrate cycle (TCA cycle): 9, 7
- Propanoate metabolism: 9, 9
- Amino sugar and nucleotide sugar metabolism: 8, 8
- Riboflavin metabolism: 8, 5
- Galactose metabolism: 8, 7
- Tyrosine metabolism: 8, 10
- Valine, leucine and isoleucine biosynthesis: 8, 5
- Ubiquinone and other terpenoid-quinone biosynthesis: 7, 8
- Fructose and mannose metabolism: 7, 9
- Glyoxylate and dicarboxylate metabolism: 7, 7
- Streptomycin biosynthesis: 6, 9
- Inositol phosphate metabolism: 6, 6
- Vitamin B6 metabolism: 6, 5
- Lysine biosynthesis: 5, 4
- Lysine degradation: 4, 3
- Glycerolipid metabolism: 4, 14
- Fatty Acid Degradation: 4, 5
- Phenylalanine metabolism: 4, 5
- Glycerophospholipid metabolism: 4, 4
- Methane metabolism: 4, 5
- Pyruvate metabolism: 4, 5
- Starch and sucrose metabolism: 4, 5
- Naphthalene degradation: 3, 3
- Carotenoid biosynthesis: 3, 1
- beta-Alanine metabolism: 3, 3
- Tryptophan metabolism: 3, 3
- One carbon pool by folate: 3, 2
- Taurine and hypotaurine metabolism: 2, 2
- Thiamine metabolism: 2, 2
- Ascorbate and aldarate metabolism: 2, 1
- Peptidoglycan biosynthesis: 2, 4
- D-Alanine metabolism: 2, 5
- Butanoate metabolism: 2, 5
- Glutathione metabolism: 2, 7
- Carbon fixation in photosynthetic organisms: 2, 5
- long-chain fatty acid activation: 2, 3
- aerobic respiration I (cytochrome c): 2, 5
- Nitrogen metabolism: 2, 2
- Lipoic acid metabolism: 1, 1
- Polycyclic aromatic hydrocarbon degradation: 1, 3
- arsenic detoxification (mammals): 1, 1
- D-Glutamine and D-glutamate metabolism: 1, 1
- trehalose biosynthesis I: 1, 1
- superpathway of chorismate metabolism: 1, 1
- TCA cycle VII (acetate-producers): 1, 1
- Aminobenzoate degradation: 1, 1
- Dioxin degradation: 1, 3
- ophiobolin F biosynthesis: 1, 1
- catechol degradation to beta-ketoadipate: 1, 1
- ATP biosynthesis: 1, 5
- sedoheptulose bisphosphate bypass: 1, 1
- Benzoate degradation: 1, 1
- Sulfur metabolism: 1, 1
- enterobacterial common antigen biosynthesis: 1, 1
- Carbon fixation pathways in prokaryotes: 1, 4
- (aminomethyl)phosphonate degradation: 1, 1
- acetoin degradation: 1, 1
- Styrene degradation: 1, 1
- aminopropanol phosphate biosynthesis II: 1, 0
- Tropane, piperidine and pyridine alkaloid biosynthesis: 1, 0

Biomass reaction GramNegativeBiomass auto biomass: 0.010648 Dianteisoheptadecanoylphosphatidylglycerol + 0.00309647 FAD + 0.00309647 2-Demethylmenaquinone 8 + 0.241799 L-Isoleucine + 0.50987 Glycine + 0.010648 Diisoheptadecanoylphosphatidylethanolamine + 0.00309647 NADP + 0.427934 L-Alanine + Protein biosynthesis + 0.0761465 L-Cysteine + 0.010648 Diisoheptadecanoylphosphatidylglycerol + 0.00309647 Zn2+ + 0.0250106 core oligosaccharide lipid A + 35.5403 H2O + 0.127801 L-Methionine + 0.154519 L-Phenylalanine + 0.0160207 dGTP + 0.0250106 Peptidoglycan polymer (n subunits) + 0.120677 L-Tyrosine + 0.00309647 CoA + 0.010648 Dianteisoheptadecanoylphosphatidylethanolamine + 0.00309647 Siroheme + 0.135407 GTP + 0.00309647 Cl- + 0.00309647 5-Methyltetrahydrofolate + 0.184355 L-Proline + 0.0908319 UTP + 0.00309647 Tetrahydrofolate + 0.00309647 Cu2+ + 0.352233 L-Valine + 0.010648 Stearoylcardiolipin (B. subtilis) + 0.00309647 10-Formyltetrahydrofolate + 0.375389 L-Leucine + 0.00309647 Spermidine + 0.00309647 Mn2+ + 0.00309647 Mg + 0.200831 L-Aspartate + 0.211073 L-Threonine + 0.285438 L-Lysine + 0.00309647 Putrescine + 0.00309647 Sulfate + 0.010648 Phosphatidylglycerol dioctadecanoyl + 0.010648 Isoheptadecanoylcardiolipin (B. subtilis) + 0.0792636 L-Histidine + 0.0472019 L-Tryptophan + RNA transcription + 0.00309647 TPP + 0.200831 L-Asparagine + 0.0250106 Bactoprenyl diphosphate + 0.179456 L-Serine + 0.219088 L-Glutamine + DNA replication + 0.00309647 Riboflavin + 0.00309647 Ca2+ + 0.0160207 dCTP + 0.00309647 Fe2+ + 0.010648 Anteisoheptadecanoylcardiolipin (B. subtilis) + 0.00309647 GSH + 0.00309647 Pyridoxal phosphate + 0.00309647 NAD + 0.00309647 Calomide + 0.00309647 Menaquinone 8 + 0.0160207 TTP + 0.00309647 Co2+ + 0.00309647 K+ + 0.0160207 dATP + 0.00309647 Ubiquinone-8 + 40.1102 ATP + 0.00309647 fe3 + 0.00309647 ACP + 0.00309647 S-Adenosyl-L-methionine + 0.0841036 CTP + 0.010648 phosphatidylethanolamine dioctadecanoyl + 0.246697 L-Arginine + 0.00309647 Heme + 0.219088 L-Glutamate => 40 ADP + 0.0250106 Peptidoglycan polymer (n-1 subunits) + 0.00309647 Dimethylbenzimidazole + 40 H+ + 0.00309647 Cobinamide + 0.00309647 apo-ACP + Biomass + 0.484601 PPi + 39.9969 Phosphate